Lactobacillus salivarius strain CCuG2753OB (Tjmoutinho/Lactobacillus): Thiamine metabolism
Organism: Ligilactobacillus salivarius
6 reactions and 5 genes.
The model file names no subsystems; reactions are grouped by the subsystem or pathway that their identifiers have in BiGG, VMH, KEGG or MetaCyc, so a group may be only a fragment of its pathway.

- ATP + Thiamin <=> AMP + TPP + H+ in the cytosol. ATP:thiamine diphosphotransferase (EC 2.7.6.2), encoded by 1624__SBML_DOTBSBML_DOT__peg_._1207.
- ATP + H+ + Thiamine phosphate <=> ADP + TPP in the cytosol. ATP:thiamin-phosphate phosphotransferase (EC 2.7.4.16), encoded by 1624__SBML_DOTBSBML_DOT__peg_._1272.
- H2O + Thiamin => H+ + Toxopyrimidine + 4-Methyl-5--2-hydroxyethyl-thiazole in the cytosol. Thiamin hydrolase (EC 3.5.99.2), encoded by 1624__SBML_DOTBSBML_DOT__peg_._253.
- ATP + Toxopyrimidine <=> ADP + H+ + 4-Amino-5-phosphomethyl-2-methylpyrimidine in the cytosol. ATP:4-amino-5-hydroxymethyl-2-methylpyrimidine 5-phosphotransferase (EC 2.7.1.49), encoded by 1624__SBML_DOTBSBML_DOT__peg_._373.
- ATP + H+ + 4-Amino-5-phosphomethyl-2-methylpyrimidine <=> ADP + 4-Amino-2-methyl-5-diphosphomethylpyrimidine in the cytosol. ATP:4-amino-2-methyl-5-phosphomethylpyrimidine phosphotransferase (EC 2.7.4.7), encoded by 1624__SBML_DOTBSBML_DOT__peg_._373.
- Pyruvate + H+ + Glyceraldehyde3-phosphate => CO2 + 1-deoxy-D-xylulose5-phosphate in the cytosol. 1-Deoxy-D-xylulose-5-phosphate pyruvate-lyase (carboxylating) (EC 2.2.1.7), encoded by 1624__SBML_DOTBSBML_DOT__peg_._1018.

Genes: 1624__SBML_DOTBSBML_DOT__peg_._373, 1624__SBML_DOTBSBML_DOT__peg_._1207, 1624__SBML_DOTBSBML_DOT__peg_._253, 1624__SBML_DOTBSBML_DOT__peg_._1018, 1624__SBML_DOTBSBML_DOT__peg_._1272